One subsystem of YL58 (AGStecher/OMM12-Resource), a genome-scale metabolic model of Blautia producta: 3 reactions and 1 gene.

- ATP + L-Homoserine -> H+ + ADP + O-Phospho-L-homoserine in the cytosol. ATP:L-homoserine O-phosphotransferase (EC 2.7.1.39), no gene assigned.
- H2O + O-Phospho-L-homoserine <-> Phosphate + L-Threonine in the cytosol. O-phospho-L-homoserine phosphate-lyase (adding water;L-threonine-forming) (EC 4.2.3.1), encoded by QQQ93358_1.
- H2O + 4-(Phosphonooxy)-threonine <-> Phosphate + 4-Hydroxy-L-threonine in the cytosol. O-Phospho-4-hydroxy-L-threonine phospho-lyase (adding water) (EC 4.2.3.1), encoded by QQQ93358_1.

Subsystem: L-threonine biosynthesis